iECO26_1355 (pascalaldo/bigg_models_data): Glyoxylate Metabolism
Organism: an organism or community that the file does not name
4 reactions and 4 genes.
The model file names no subsystems; reactions are grouped by the subsystem or pathway that their identifiers have in BiGG, VMH, KEGG or MetaCyc, so a group may be only a fragment of its pathway.

- 2 Glyoxylate + H+ → 2-Hydroxy-3-oxopropanoate + CO2 in the cytosol. glyoxalate carboligase (EC 4.1.1.47), encoded by ECO26_0540.
- ATP + (R)-Glycerate → 3-Phospho-D-glycerate + ADP + H+ in the cytosol. glycerate kinase (EC 2.7.1.31), encoded by ECO26_0547.
- Glyoxylate + H+ + NADH → Glycolate + NAD+ in the cytosol. Glycolate dehydrogenase (NAD) (EC 1.1.1.26, 1.1.1.29, 1.1.1.79), encoded by ECO26_5048 or ECO26_1366.
- Glyoxylate + H+ + NADPH → Glycolate + NADP+ in the cytosol. Glycolate dehydrogenase (NADP) (EC 1.1.1.79), encoded by ECO26_1366 or ECO26_5048.

Genes: ECO26_0540, ECO26_0547, ECO26_5048, ECO26_1366